One subsystem of bacteria (arianccbasile/FBA_OLISSIPO_Winter_School), a genome-scale metabolic model of an organism or community that the file does not name: 26 reactions and 25 genes.
The model file names no subsystems; reactions are grouped by the subsystem or pathway that their identifiers have in BiGG, VMH, KEGG or MetaCyc, so a group may be only a fragment of its pathway.

- Arsenate + 2 Reduced glutathione -> Arsenite + Oxidized glutathione + H2O in the cytosol. Arsenate reductase (EC 1.20.4.1), encoded by PROKKA_00262.
- Cadmium [periplasm] -> Cadmium [cytosol]. Cadmium (+2) transport in via permease (no H+), no gene assigned.
- H+ [cytosol] + 2 Chloride [periplasm] -> 2 Chloride [cytosol] + H+ [periplasm]. Chloride transport out via proton antiport (2:1) (periplasm), encoded by G_PROKKA_00672 or PROKKA_01773.
- 4 Cu+ + 4 H+ + O2 -> 4 Cu2+ + 2 H2O in the periplasm. Cuprous Oxidase (Cu+1) (EC 1.16.3), encoded by PROKKA_02565.
- ATP [cytosol] + H2O [cytosol] + Fe-enterobactin [periplasm] -> ADP [cytosol] + Fe-enterobactin [cytosol] + H+ [cytosol] + Phosphate [cytosol]. Fe-enterobactin transport via ABC system (periplasm) (EC 3.6.3.34), encoded by PROKKA_00045.
- 2 Fe-enterobactin + Reduced FMN -> 2 Enterochelin + 2 Fe2+ + FMN + 2 H+ in the cytosol. Fe-enterobactin reduction (Fe(III)-unloading), no gene assigned.
- Enterochelin [periplasm] + H+ [periplasm] -> H+ [cytosol] + Enterochelin [extracellular space]. Enterochelin transport (secretion periplasm), no gene assigned.
- 4 Fe2+ + 4 H+ + O2 -> 4 Fe3+ + 2 H2O in the periplasm. Ferroxidase (EC 1.16.3.1), encoded by PROKKA_02565.
- H+ [periplasm] + Potassium [periplasm] -> H+ [cytosol] + Potassium [cytosol]. Potassium transport in via proton symport (periplasm), encoded by G_PROKKA_00300 or PROKKA_00900.
- 2 H+ [cytosol] + Magnesium [periplasm] <-> Magnesium [cytosol] + 2 H+ [periplasm]. Magnesium (Mg+2) transport in/out via proton antiport (periplasm), no gene assigned.
- ATP [cytosol] + H2O [cytosol] + Magnesium [periplasm] -> ADP [cytosol] + H+ [cytosol] + Magnesium [cytosol] + Phosphate [cytosol]. Magnesium (Mg+2) ABC transporter (ubtake, periplasm) (EC 3.6.3.2), encoded by G_PROKKA_00392 or PROKKA_00521 or PROKKA_01819.
- ATP [cytosol] + H2O [cytosol] + Mn2+ [periplasm] -> ADP [cytosol] + H+ [cytosol] + Mn2+ [cytosol] + Phosphate [cytosol]. Manganese Mn2 transport via ABC system periplasm (EC 3.6.3.35), encoded by PROKKA_01319.
- Ammonium [periplasm] <-> Ammonium [cytosol]. Ammonia reversible transport (periplasm), encoded by G_PROKKA_01939 (can also be spontaneous).
- O2 [periplasm] <-> O2 [cytosol]. O2 transport via diffusion (periplasm), spontaneous (no gene).
- ATP [cytosol] + H2O [cytosol] + Phosphate [periplasm] -> ADP [cytosol] + H+ [cytosol] + 2 Phosphate [cytosol]. Phosphate transport via ABC system (uptake, periplasm) (EC 3.6.3.27), encoded by G_PROKKA_01721 or PROKKA_01722.
- ATP [cytosol] + H2O [cytosol] + Salmochelin-S4-Fe-III [periplasm] -> ADP [cytosol] + H+ [cytosol] + Phosphate [cytosol] + Salmochelin-S4-Fe-III [cytosol]. Salmochelin S4 Fe III transport via ABC system periplasm, encoded by G_PROKKA_00045 or PROKKA_01692.
- Reduced FMN + 2 Salmochelin-S4-Fe-III -> 2 Fe2+ + FMN + 2 H+ + 2 Salmochelin-S4 in the cytosol. Salmochelin S4 Fe III reduction Fe III unloading, no gene assigned.
- H+ [periplasm] + Salmochelin-S4 [periplasm] -> H+ [cytosol] + Salmochelin-S4 [extracellular space]. Salmochelin S4 transport secretion periplasm, no gene assigned.
- H+ [periplasm] + Sulfate [periplasm] -> H+ [cytosol] + Sulfate [cytosol]. Sulfate transport in via proton symport (periplasm to cytoplasm), encoded by PROKKA_01066.
- ATP [cytosol] + H2O [cytosol] + Sulfate [periplasm] -> ADP [cytosol] + H+ [cytosol] + Phosphate [cytosol] + Sulfate [cytosol]. Sulfate transport via ABC system (periplasm) (EC 3.6.3.25), encoded by G_PROKKA_00863 or PROKKA_02308 or PROKKA_02610.
- ATP [cytosol] + H2O [cytosol] + Thiosulfate [periplasm] -> ADP [cytosol] + H+ [cytosol] + Phosphate [cytosol] + Thiosulfate [cytosol]. Thiosulfate transport via ABC system (periplasm) (EC 3.6.3.25), encoded by G_PROKKA_02308 or PROKKA_02610.
- ATP [cytosol] + H2O [cytosol] + Zinc [periplasm] -> ADP [cytosol] + H+ [cytosol] + Phosphate [cytosol] + Zinc [cytosol]. Zinc (Zn+2) transport via ABC system (periplasm) (EC 3.6.3.5), encoded by G_PROKKA_01047 or PROKKA_01319 or PROKKA_02610.
- ATP [cytosol] + Co2+ [cytosol] + H2O [cytosol] -> ADP [cytosol] + H+ [cytosol] + Phosphate [cytosol] + Co2+ [periplasm]. Cobalt (Co+2) ABC transporter (periplasm), encoded by PROKKA_01141.
- ATP [cytosol] + H2O [cytosol] + Co2+ [periplasm] -> ADP [cytosol] + Co2+ [cytosol] + H+ [cytosol] + Phosphate [cytosol]. Cobalt II transport via ABC system periplasm I, encoded by PROKKA_01899.
- Nickel [cytosol] + H+ [periplasm] -> H+ [cytosol] + Nickel [periplasm]. Nickle (Ni+2) transport out via proton antiport (periplasm), no gene assigned.
- ATP [cytosol] + H2O [cytosol] + Nickel [periplasm] -> ADP [cytosol] + H+ [cytosol] + Nickel [cytosol] + Phosphate [cytosol]. Nickel transport via ABC system (uptake, periplasm) (EC 3.6.3.24), encoded by G_PROKKA_00521 or PROKKA_01899.

Genes: PROKKA_00262, G_PROKKA_00672, PROKKA_01773, PROKKA_01141, PROKKA_01899, PROKKA_02565, PROKKA_00045, G_PROKKA_00300, PROKKA_00900, G_PROKKA_00392, PROKKA_00521, PROKKA_01819, PROKKA_01319, G_PROKKA_01939, G_PROKKA_00521, G_PROKKA_01721, PROKKA_01722, G_PROKKA_00045, PROKKA_01692, PROKKA_01066, G_PROKKA_00863, PROKKA_02308, PROKKA_02610, G_PROKKA_02308, G_PROKKA_01047

Subsystem: Inorganic Ion Transport and Metabolism